Path2Models BMID000000140763: Reactions with no subsystem (part 3 of 6)
Organism: Salinispora arenicola (strain CNS-205)
772 reactions and 688 genes.

268. MNXR20180_i, EC 1.3.8.1
   crotonoyl-CoA(4-) + a reduced electron-transfer flavoprotein <-> an oxidized electron-transfer flavoprotein + butanoyl-CoA  (intracellular)

269. MNXR62459_i, EC 1.3.8.7
   an oxidized electron-transfer flavoprotein + a medium-chain 2,3,4-saturated fatty acyl CoA <-> a reduced electron-transfer flavoprotein + a medium-chain trans-2,3-dehydroacyl-CoA  (intracellular)
   Genes: MetaCyc_GH66_2121_MONOMER or MetaCyc_GH66_2914_MONOMER or MetaCyc_GH66_4751_MONOMER

270. MNXR36760_i, EC 1.3.8.5
   an oxidized electron-transfer flavoprotein + 2-methylbutanoyl-CoA <-> a reduced electron-transfer flavoprotein + 2-methylbut-2-enoyl-CoA  (intracellular)

271. MNXR24757_i, EC 1.5.8.3
   H2O + an oxidized electron-transfer flavoprotein + sarcosine <-> a reduced electron-transfer flavoprotein + glycine + formaldehyde  (intracellular)

272. methanol:hydrogen-peroxide oxidoreductase, EC 1.11.1.21, 1.11.1.6, 1.11.1.7
   2 H2O + formaldehyde <-> methanol + hydrogen peroxide  (intracellular)
   Genes: Sare_2202 or Sare_2160

273. Bromochloromethane halidohydrolase, EC 3.8.1.1
   H2O + bromochloromethane <-> 2 H(+) + Cl(-) + formaldehyde + bromide  (intracellular)
   Genes: MetaCyc_GH66_3233_MONOMER

274. R09093
   (6R)-5,10-methylenetetrahydrofolate + H2O <-> formaldehyde + (6S)-5,6,7,8-tetrahydrofolate  (intracellular)

275. MNXR62026_i, EC 2.1.2.9
   (6S)-5,6,7,8-tetrahydrofolate + N-formylmethionyl-tRNA(fMet) <-> 10-formyltetrahydrofolate(2-) + L-methionyl-tRNA(fMet)  (intracellular)
   Genes: MetaCyc_GH66_1890_MONOMER

276. MNXR20390_i, EC 2.1.2.10
   a [glycine-cleavage complex H protein] N6-aminomethyldihydrolipoyl-L-lysine + (6S)-5,6,7,8-tetrahydrofolate <-> a [glycine-cleavage complex H protein] N6-dihydrolipoyl-L-lysine + NH4(+) + (6R)-5,10-methylenetetrahydrofolate  (intracellular)
   Genes: MetaCyc_GH66_385_MONOMER or MetaCyc_GH66_3585_MONOMER

277. MNXR23378_i, EC 1.8.1.4
   H(+) + NADH(2-) + a [glycine-cleavage complex H protein] N6-lipoyl-L-lysine <-> a [glycine-cleavage complex H protein] N6-dihydrolipoyl-L-lysine + NAD(+)  (intracellular)
   Genes: MetaCyc_GH66_3585_MONOMER or MetaCyc_GH66_3588_MONOMER

278. MNXR22918_i, EC 1.8.1.4
   H(+) + NADH(2-) + an [apo BCAA dehydrogenase E2 protein] N6-lipoyl-L-lysine <-> an [apo BCAA dehydrogenase E2 protein] N6-dihydrolipoyl-L-lysine + NAD(+)  (intracellular)
   Genes: MetaCyc_GH66_3588_MONOMER

279. MNXR19382_i, EC 2.3.1.168
   isobutyryl-CoA + an [apo BCAA dehydrogenase E2 protein] N6-dihydrolipoyl-L-lysine <-> an [apo BCAA dehydrogenase E2 protein] N6-S-[2-methylpropanoyl]dihydrolipoyl-L-lysine + CoA  (intracellular)

280. MNXR61463_i, EC 1.2.4.4
   H(+) + 3-methyl-2-oxobutanoate + an [apo BCAA dehydrogenase E2 protein] N6-lipoyl-L-lysine <-> an [apo BCAA dehydrogenase E2 protein] N6-S-[2-methylpropanoyl]dihydrolipoyl-L-lysine + CO(2)  (intracellular)

281. MNXR64009_i, EC 2.3.1.41
   a cis-delta17-C36:1-[acp] + a malonyl-[acp] <-> a cis-delta19-3-oxo-C38:1-[acp] + CO(2) + holo-[acyl-carrier protein]  (intracellular)
   Genes: MetaCyc_GH66_3660_MONOMER

282. MNXR63775_i, EC 3.1.2.14
   H2O + a stearoyl-[acp] <-> H(+) + stearate + holo-[acyl-carrier protein]  (intracellular)
   Genes: MetaCyc_GH66_1292_MONOMER

283. MNXR37889_i, EC 3.1.2.14
   petroselinate + holo-[acyl-carrier protein] <-> a petroselinoyl-[acp] + H2O  (intracellular)

284. MNXR62724_i, EC 3.1.2.14
   H2O + a dihomo γ linolenoyl [acp] <-> H(+) + all-cis-icosa-8,11,14-trienoate + holo-[acyl-carrier protein]  (intracellular)
   Genes: MetaCyc_GH66_1292_MONOMER

285. MNXR37888_i, EC 3.1.2.14
   H2O + a palmitoleoyl-[acp] <-> H(+) + holo-[acyl-carrier protein] + palmitoleate  (intracellular)
   Genes: MetaCyc_GH66_1292_MONOMER

286. MNXR62745_i, EC 3.1.2.14
   H2O + a docosapentaenoyl [acp] <-> all-cis-7,10,13,16,19-docosapentaenoate + holo-[acyl-carrier protein]  (intracellular)
   Genes: MetaCyc_GH66_1292_MONOMER

287. MNXR64020_i, EC 2.3.1.41
   a cis-delta11-3-oxo-C30:1-[acp] + CO(2) + holo-[acyl-carrier protein] <-> a cis-delta9-C28:1-[acp] + a malonyl-[acp]  (intracellular)
   Genes: MetaCyc_GH66_3660_MONOMER

288. MNXR64045_i, EC 2.3.1.41
   a cis-delta5-C24:1-[acp] + a malonyl-[acp] <-> a cis-delta7-3-oxo-C26:1-[acp] + CO(2) + holo-[acyl-carrier protein]  (intracellular)
   Genes: MetaCyc_GH66_3660_MONOMER

289. MNXR37885_i, EC 2.3.1.41
   CO(2) + a 3-oxo-palmitoyl-[acp] + holo-[acyl-carrier protein] <-> a myristoyl-[acp] + a malonyl-[acp]  (intracellular)
   Genes: MetaCyc_GH66_3660_MONOMER

290. MNXR63797_i, EC 2.3.1.41
   H(+) + a myristoyl-[acp] + malonyl-CoA <-> CoA + CO(2) + a 3-oxo-palmitoyl-[acp]  (intracellular)
   Genes: MetaCyc_GH66_1085_MONOMER or MetaCyc_GH66_1270_MONOMER or MetaCyc_GH66_1271_MONOMER or MetaCyc_GH66_1272_MONOMER or MetaCyc_GH66_2061_MONOMER or MetaCyc_GH66_2104_MONOMER or MetaCyc_GH66_2211_MONOMER or MetaCyc_GH66_2707_MONOMER or MetaCyc_GH66_2710_MONOMER or MetaCyc_GH66_2716_MONOMER or MetaCyc_GH66_2717_MONOMER or MetaCyc_GH66_3187_MONOMER or MetaCyc_GH66_3188_MONOMER or MetaCyc_GH66_3190_MONOMER or MetaCyc_GH66_3192_MONOMER or MetaCyc_GH66_3662_MONOMER or MetaCyc_GH66_5011_MONOMER or MetaCyc_GH66_3660_MONOMER

291. MNXR7076_i, EC 4.1.1.68
   H(+) + (3E)-5-oxopent-3-ene-1,2,5-tricarboxylate <-> CO(2) + 2-oxohept-3-enedioate  (intracellular)
   Genes: MetaCyc_GH66_1167_MONOMER

292. MNXR64034_i, EC 2.3.1.41
   a cis-delta11-C30:1-[acp] + a malonyl-[acp] <-> a cis-delta13-3-oxo-C32:1-[acp] + CO(2) + holo-[acyl-carrier protein]  (intracellular)
   Genes: MetaCyc_GH66_3660_MONOMER

293. MNXR64047_i, EC 2.3.1.41
   a cis-delta13-C32:1-[acp] + a malonyl-[acp] <-> a cis-delta15-3-oxo-C34:1-[acp] + CO(2) + holo-[acyl-carrier protein]  (intracellular)
   Genes: MetaCyc_GH66_3660_MONOMER

294. MNXR64038_i, EC 2.3.1.41
   a cis-docos-3-enoyl-[acp] + a malonyl-[acp] <-> a cis-delta5-3-oxo-C24:1-[acp] + CO(2) + holo-[acyl-carrier protein]  (intracellular)
   Genes: MetaCyc_GH66_3660_MONOMER

295. MNXR62017_i, EC 2.3.1.39
   H(+) + holo-[acyl-carrier protein] + malonyl-CoA <-> CoA + a malonyl-[acp]  (intracellular)

296. MNXR37884_i, EC 2.3.1.41
   CO(2) + a 3-oxo-myristoyl-[acp] + holo-[acyl-carrier protein] <-> a dodecanoyl-[acp] + a malonyl-[acp]  (intracellular)

297. MNXR37881_i, EC 2.3.1.41
   CO(2) + a 3-oxo-octanoyl-[acp] + holo-[acyl-carrier protein] <-> a malonyl-[acp] + a hexanoyl-[acp]  (intracellular)

298. MNXR24531_i, EC 2.3.1.41
   CoA + CO(2) + a 3-oxo-behenoyl-[acp] <-> icosanoyl-CoA(4-) + a malonyl-[acp]  (intracellular)
   Genes: MetaCyc_GH66_494_MONOMER or MetaCyc_GH66_1078_MONOMER or MetaCyc_GH66_1085_MONOMER or MetaCyc_GH66_1270_MONOMER or MetaCyc_GH66_1271_MONOMER or MetaCyc_GH66_1272_MONOMER or MetaCyc_GH66_2061_MONOMER or MetaCyc_GH66_2062_MONOMER or MetaCyc_GH66_2101_MONOMER or MetaCyc_GH66_2104_MONOMER or MetaCyc_GH66_2186_MONOMER or MetaCyc_GH66_2211_MONOMER or MetaCyc_GH66_2707_MONOMER or MetaCyc_GH66_2710_MONOMER or MetaCyc_GH66_2716_MONOMER or MetaCyc_GH66_2717_MONOMER or MetaCyc_GH66_3187_MONOMER or MetaCyc_GH66_3188_MONOMER or MetaCyc_GH66_3190_MONOMER or MetaCyc_GH66_3192_MONOMER or MetaCyc_GH66_3662_MONOMER or MetaCyc_GH66_4750_MONOMER or MetaCyc_GH66_5011_MONOMER or MetaCyc_GH66_3660_MONOMER

299. MNXR61508_i, EC 2.3.1.41
   CO(2) + a 3-oxoacyl-[acp] + holo-[acyl-carrier protein] <-> a malonyl-[acp] + acyl-[acyl-carrier protein]  (intracellular)
   Genes: MetaCyc_GH66_1085_MONOMER or MetaCyc_GH66_1270_MONOMER or MetaCyc_GH66_1271_MONOMER or MetaCyc_GH66_1272_MONOMER or MetaCyc_GH66_2061_MONOMER or MetaCyc_GH66_2104_MONOMER or MetaCyc_GH66_2211_MONOMER or MetaCyc_GH66_2707_MONOMER or MetaCyc_GH66_2710_MONOMER or MetaCyc_GH66_2716_MONOMER or MetaCyc_GH66_2717_MONOMER or MetaCyc_GH66_3187_MONOMER or MetaCyc_GH66_3188_MONOMER or MetaCyc_GH66_3190_MONOMER or MetaCyc_GH66_3192_MONOMER or MetaCyc_GH66_3662_MONOMER or MetaCyc_GH66_5011_MONOMER or MetaCyc_GH66_3660_MONOMER

300. MNXR47463_i, EC 2.3.1.41
   CO(2) + an acetoacetyl-[acp] + holo-[acyl-carrier protein] <-> acetyl-[acyl-carrier protein] + a malonyl-[acp]  (intracellular)
   Genes: MetaCyc_GH66_494_MONOMER or MetaCyc_GH66_1078_MONOMER or MetaCyc_GH66_1085_MONOMER or MetaCyc_GH66_1270_MONOMER or MetaCyc_GH66_1271_MONOMER or MetaCyc_GH66_1272_MONOMER or MetaCyc_GH66_2061_MONOMER or MetaCyc_GH66_2062_MONOMER or MetaCyc_GH66_2101_MONOMER or MetaCyc_GH66_2104_MONOMER or MetaCyc_GH66_2186_MONOMER or MetaCyc_GH66_2211_MONOMER or MetaCyc_GH66_2707_MONOMER or MetaCyc_GH66_2710_MONOMER or MetaCyc_GH66_2716_MONOMER or MetaCyc_GH66_2717_MONOMER or MetaCyc_GH66_3187_MONOMER or MetaCyc_GH66_3188_MONOMER or MetaCyc_GH66_3190_MONOMER or MetaCyc_GH66_3192_MONOMER or MetaCyc_GH66_3662_MONOMER or MetaCyc_GH66_4750_MONOMER or MetaCyc_GH66_5011_MONOMER

301. MNXR37883_i, EC 2.3.1.41
   CO(2) + a 3-oxo-dodecanoyl-[acp] + holo-[acyl-carrier protein] <-> a decanoyl-[acp] + a malonyl-[acp]  (intracellular)
   Genes: MetaCyc_GH66_1085_MONOMER or MetaCyc_GH66_1270_MONOMER or MetaCyc_GH66_1271_MONOMER or MetaCyc_GH66_1272_MONOMER or MetaCyc_GH66_2061_MONOMER or MetaCyc_GH66_2104_MONOMER or MetaCyc_GH66_2211_MONOMER or MetaCyc_GH66_2707_MONOMER or MetaCyc_GH66_2710_MONOMER or MetaCyc_GH66_2716_MONOMER or MetaCyc_GH66_2717_MONOMER or MetaCyc_GH66_3187_MONOMER or MetaCyc_GH66_3188_MONOMER or MetaCyc_GH66_3190_MONOMER or MetaCyc_GH66_3192_MONOMER or MetaCyc_GH66_3662_MONOMER or MetaCyc_GH66_5011_MONOMER

302. MNXR63795_i, EC 2.3.1.41
   H(+) + a decanoyl-[acp] + malonyl-CoA <-> CoA + CO(2) + a 3-oxo-dodecanoyl-[acp]  (intracellular)
   Genes: MetaCyc_GH66_1085_MONOMER or MetaCyc_GH66_1270_MONOMER or MetaCyc_GH66_1271_MONOMER or MetaCyc_GH66_1272_MONOMER or MetaCyc_GH66_2061_MONOMER or MetaCyc_GH66_2104_MONOMER or MetaCyc_GH66_2211_MONOMER or MetaCyc_GH66_2707_MONOMER or MetaCyc_GH66_2710_MONOMER or MetaCyc_GH66_2716_MONOMER or MetaCyc_GH66_2717_MONOMER or MetaCyc_GH66_3187_MONOMER or MetaCyc_GH66_3188_MONOMER or MetaCyc_GH66_3190_MONOMER or MetaCyc_GH66_3192_MONOMER or MetaCyc_GH66_3662_MONOMER or MetaCyc_GH66_5011_MONOMER or MetaCyc_GH66_3660_MONOMER

303. MNXR63793_i, EC 2.3.1.41
   H(+) + a hexanoyl-[acp] + malonyl-CoA <-> CoA + CO(2) + a 3-oxo-octanoyl-[acp]  (intracellular)
   Genes: MetaCyc_GH66_1085_MONOMER or MetaCyc_GH66_1270_MONOMER or MetaCyc_GH66_1271_MONOMER or MetaCyc_GH66_1272_MONOMER or MetaCyc_GH66_2061_MONOMER or MetaCyc_GH66_2104_MONOMER or MetaCyc_GH66_2211_MONOMER or MetaCyc_GH66_2707_MONOMER or MetaCyc_GH66_2710_MONOMER or MetaCyc_GH66_2716_MONOMER or MetaCyc_GH66_2717_MONOMER or MetaCyc_GH66_3187_MONOMER or MetaCyc_GH66_3188_MONOMER or MetaCyc_GH66_3190_MONOMER or MetaCyc_GH66_3192_MONOMER or MetaCyc_GH66_3662_MONOMER or MetaCyc_GH66_5011_MONOMER or MetaCyc_GH66_3660_MONOMER

304. MNXR63796_i, EC 2.3.1.41
   H(+) + a dodecanoyl-[acp] + malonyl-CoA <-> CoA + CO(2) + a 3-oxo-myristoyl-[acp]  (intracellular)
   Genes: MetaCyc_GH66_1085_MONOMER or MetaCyc_GH66_1270_MONOMER or MetaCyc_GH66_1271_MONOMER or MetaCyc_GH66_1272_MONOMER or MetaCyc_GH66_2061_MONOMER or MetaCyc_GH66_2104_MONOMER or MetaCyc_GH66_2211_MONOMER or MetaCyc_GH66_2707_MONOMER or MetaCyc_GH66_2710_MONOMER or MetaCyc_GH66_2716_MONOMER or MetaCyc_GH66_2717_MONOMER or MetaCyc_GH66_3187_MONOMER or MetaCyc_GH66_3188_MONOMER or MetaCyc_GH66_3190_MONOMER or MetaCyc_GH66_3192_MONOMER or MetaCyc_GH66_3662_MONOMER or MetaCyc_GH66_5011_MONOMER or MetaCyc_GH66_3660_MONOMER

305. MNXR63219_i
   H(+) + a 2(R)-hydroperoxy fatty acid <-> CO(2) + H2O + fatty aldehyde  (intracellular)

306. N-carbamoyl-L-amino acid amidohydrolase, EC 3.5.1.87
   CO(2) + NH4(+) + an L-amino acid <-> N-carbamoyl-L-amino acid + H2O  (intracellular)
   Genes: MetaCyc_GH66_1016_MONOMER

307. MNXR63792_i, EC 2.3.1.41
   H(+) + a butyryl-[acp] + malonyl-CoA <-> CoA + CO(2) + a 3-oxo-hexanoyl-[acp]  (intracellular)
   Genes: MetaCyc_GH66_1085_MONOMER or MetaCyc_GH66_1270_MONOMER or MetaCyc_GH66_1271_MONOMER or MetaCyc_GH66_1272_MONOMER or MetaCyc_GH66_2061_MONOMER or MetaCyc_GH66_2104_MONOMER or MetaCyc_GH66_2211_MONOMER or MetaCyc_GH66_2707_MONOMER or MetaCyc_GH66_2710_MONOMER or MetaCyc_GH66_2716_MONOMER or MetaCyc_GH66_2717_MONOMER or MetaCyc_GH66_3187_MONOMER or MetaCyc_GH66_3188_MONOMER or MetaCyc_GH66_3190_MONOMER or MetaCyc_GH66_3192_MONOMER or MetaCyc_GH66_3662_MONOMER or MetaCyc_GH66_5011_MONOMER or MetaCyc_GH66_3660_MONOMER

308. MNXR37880_i, EC 2.3.1.41
   CO(2) + a 3-oxo-hexanoyl-[acp] + holo-[acyl-carrier protein] <-> a butyryl-[acp] + a malonyl-[acp]  (intracellular)
   Genes: MetaCyc_GH66_1085_MONOMER or MetaCyc_GH66_1270_MONOMER or MetaCyc_GH66_1271_MONOMER or MetaCyc_GH66_1272_MONOMER or MetaCyc_GH66_2061_MONOMER or MetaCyc_GH66_2104_MONOMER or MetaCyc_GH66_2211_MONOMER or MetaCyc_GH66_2707_MONOMER or MetaCyc_GH66_2710_MONOMER or MetaCyc_GH66_2716_MONOMER or MetaCyc_GH66_2717_MONOMER or MetaCyc_GH66_3187_MONOMER or MetaCyc_GH66_3188_MONOMER or MetaCyc_GH66_3190_MONOMER or MetaCyc_GH66_3192_MONOMER or MetaCyc_GH66_3662_MONOMER or MetaCyc_GH66_5011_MONOMER

309. MNXR23948_i, EC 1.3.1.9
   H(+) + NADH(2-) + a crotonyl-[acp] <-> a butyryl-[acp] + NAD(+)  (intracellular)

310. fluoroacetaldehyde:NAD+ oxidoreductase, EC 1.2.1.69
   H2O + fluoroacetaldehyde + NAD(+) <-> 2 H(+) + NADH(2-) + fluoroacetate  (intracellular)

311. MNXR61473_i, EC 1.8.1.4
   H(+) + NADH(2-) + a [lipoyl-carrier protein] N6-lipoyl-L-lysine <-> a [lipoyl-carrier protein] N6-dihydrolipoyl-L-lysine + NAD(+)  (intracellular)
   Genes: MetaCyc_GH66_3588_MONOMER

312. Dihydrolipoamide:NAD+ oxidoreductase, EC 1.8.1.4
   H(+) + NADH(2-) + lipoamide <-> (R)-dihydrolipoamide + NAD(+)  (intracellular)
   Genes: MetaCyc_GH66_3588_MONOMER

313. MNXR23091_i, EC 1.2.1.-
   2 H2O + L-1-piperideine-6-carboxylate + NAD(+) <-> H(+) + NADH(2-) + L-2-aminoadipate  (intracellular)
   Genes: MetaCyc_GH66_1654_MONOMER

314. MNXR61443_i, EC 1.1.1.178
   H(+) + NADH(2-) + 2-methylacetoacetyl-CoA(4-) <-> 2-methyl-3-hydroxybutyryl-CoA + NAD(+)  (intracellular)
   Genes: MetaCyc_GH66_2861_MONOMER

315. MNXR64201_i, EC 4.2.1.17
   H2O + 2-methylbut-2-enoyl-CoA <-> 2-methyl-3-hydroxybutyryl-CoA  (intracellular)
   Genes: MetaCyc_GH66_177_MONOMER or MetaCyc_GH66_290_MONOMER or MetaCyc_GH66_665_MONOMER or MetaCyc_GH66_728_MONOMER or MetaCyc_GH66_1119_MONOMER or MetaCyc_GH66_2836_MONOMER or MetaCyc_GH66_2848_MONOMER or MetaCyc_GH66_2870_MONOMER or MetaCyc_GH66_3335_MONOMER or MetaCyc_GH66_3880_MONOMER or MetaCyc_GH66_5021_MONOMER

316. (S)-3-methyl-2-oxopentanoate:NAD+ 2-oxidoreductase (CoA-methylbutanoylating), EC 1.2.1.-, 1.2.1.25
   CoA + (S)-3-methyl-2-oxovalerate + NAD(+) <-> NADH(2-) + CO(2) + 2-methylbutanoyl-CoA  (intracellular)
   Genes: MetaCyc_GH66_3589_MONOMER

317. MNXR64018_i, EC 2.3.1.41
   a cis-delta19-C38:1-[acp] + a malonyl-[acp] <-> a cis-delta21-3-oxo-C40:1-[acp] + CO(2) + holo-[acyl-carrier protein]  (intracellular)
   Genes: MetaCyc_GH66_1085_MONOMER or MetaCyc_GH66_1270_MONOMER or MetaCyc_GH66_1271_MONOMER or MetaCyc_GH66_1272_MONOMER or MetaCyc_GH66_2061_MONOMER or MetaCyc_GH66_2104_MONOMER or MetaCyc_GH66_2211_MONOMER or MetaCyc_GH66_2707_MONOMER or MetaCyc_GH66_2710_MONOMER or MetaCyc_GH66_2716_MONOMER or MetaCyc_GH66_2717_MONOMER or MetaCyc_GH66_3187_MONOMER or MetaCyc_GH66_3188_MONOMER or MetaCyc_GH66_3190_MONOMER or MetaCyc_GH66_3192_MONOMER or MetaCyc_GH66_3662_MONOMER or MetaCyc_GH66_5011_MONOMER

318. MNXR37316_i, EC 2.3.1.41
   a 3-oxo-cis-Δ9-hexadecenoyl-[acp] + CO(2) + holo-[acyl-carrier protein] <-> a cis-Δ7-tetradecenoyl-[acp] + a malonyl-[acp]  (intracellular)
   Genes: MetaCyc_GH66_1085_MONOMER or MetaCyc_GH66_1270_MONOMER or MetaCyc_GH66_1271_MONOMER or MetaCyc_GH66_1272_MONOMER or MetaCyc_GH66_2061_MONOMER or MetaCyc_GH66_2104_MONOMER or MetaCyc_GH66_2211_MONOMER or MetaCyc_GH66_2707_MONOMER or MetaCyc_GH66_2710_MONOMER or MetaCyc_GH66_2716_MONOMER or MetaCyc_GH66_2717_MONOMER or MetaCyc_GH66_3187_MONOMER or MetaCyc_GH66_3188_MONOMER or MetaCyc_GH66_3190_MONOMER or MetaCyc_GH66_3192_MONOMER or MetaCyc_GH66_3662_MONOMER or MetaCyc_GH66_5011_MONOMER

319. MNXR20967_i, EC 1.3.1.10
   H(+) + a trans-Δ3-cis-Δ7-tetradecenoyl-[acp] + NADPH <-> a cis-Δ7-tetradecenoyl-[acp] + NADP(+)  (intracellular)

320. reduced-riboflavin:NADP+ oxidoreductase, EC 1.5.1.30, 1.5.1.41
   2 H(+) + riboflavin + NADPH <-> H(+) + reduced riboflavin + NADP(+)  (intracellular)
   Genes: MetaCyc_GH66_2530_MONOMER or MetaCyc_GH66_3304_MONOMER or MetaCyc_GH66_4998_MONOMER

321. MNXR63284_i, EC 1.1.1.36
   H(+) + NADPH + acetoacetyl-CoA <-> (R)-3-hydroxybutanoyl-CoA(4-) + NADP(+)  (intracellular)
   Genes: MetaCyc_GH66_1086_MONOMER

322. squalene synthase, EC 2.5.1.21
   H(+) + 2 Farnesyl diphosphate + NADPH <-> 2 diphosphate(3-) + squalene + NADP(+)  (intracellular)
   Genes: MetaCyc_GH66_4991_MONOMER

323. MNXR20965_i, EC 1.1.1.100
   H(+) + a 3-oxo-cis-Δ7-tetradecenoyl-[acp] + NADPH <-> a 3R-hydroxy cis Δ7-tetradecenoyl-[acp] + NADP(+)  (intracellular)

324. MNXR20966_i, EC 4.2.1.59
   a 3R-hydroxy cis Δ7-tetradecenoyl-[acp] <-> a trans-Δ3-cis-Δ7-tetradecenoyl-[acp] + H2O  (intracellular)

325. MNXR20969_i, EC 1.1.1.100
   H(+) + a 3-oxo-cis-Δ9-hexadecenoyl-[acp] + NADPH <-> a 3R-hydroxy cis Δ9-hexadecenoyl-[acp] + NADP(+)  (intracellular)

326. MNXR20970_i, EC 4.2.1.59
   a 3R-hydroxy cis Δ9-hexadecenoyl-[acp] <-> a trans-Δ3-cis-Δ9-hexadecenoyl-[acp] + H2O  (intracellular)

327. MNXR20971_i, EC 1.3.1.10
   H(+) + a trans-Δ3-cis-Δ9-hexadecenoyl-[acp] + NADPH <-> NADP(+) + a palmitoleoyl-[acp]  (intracellular)

328. MNXR63514_i, EC 1.14.99.-
   2 H2O + a palmitoleoyl-[acp] + an oxidized electron acceptor <-> AH2 + dioxygen + a palmitoyl-[acp]  (intracellular)

329. MNXR58209_i, EC 1.5.99.4
   H2O + an oxidized electron acceptor + (R)-nicotine <-> (R)-6-hydroxynicotinium + AH2  (intracellular)
   Genes: MetaCyc_GH66_207_MONOMER

330. MNXR57578_i, EC 4.1.99.19
   2 H(+) + 2-iminoacetate + 5'-deoxyadenosine + L-methionine zwitterion + 4-methylphenol + an oxidized electron acceptor <-> S-adenosyl-L-methionine + AH2 + L-tyrosine zwitterion  (intracellular)

331. MNXR63676_i
   AH2 + benzoylsuccinyl-CoA <-> 2-carboxymethyl-3-hydroxyphenylpropionyl-CoA + an oxidized electron acceptor  (intracellular)
   Genes: MetaCyc_GH66_1491_MONOMER

332. MNXR63994_i
   AH2 + (S)-DNPA <-> 5-Deoxodihydrokalafungin + an oxidized electron acceptor  (intracellular)

333. MNXR62678_i, EC 1.3.99.-
   3-oxo-23,24-bisnorchol-4-en-22-oyl-CoA + an oxidized electron acceptor <-> 3-oxo-23,24-bisnorchol-4,17(20)-dien-22-oyl-CoA + AH2  (intracellular)
   Genes: MetaCyc_GH66_2841_MONOMER

334. MNXR22339_i, EC 4.2.1.-
   3-oxo-23,24-bisnorchol-4,17(20)-dien-22-oyl-CoA + H2O <-> 3-oxo-23,24-bisnorchol-4-en-17-ol-22-oyl-CoA  (intracellular)
   Genes: MetaCyc_GH66_2854_MONOMER

335. MNXR62679_i, EC 2.3.1.-
   androstenedione + propanoyl-CoA <-> 3-oxo-23,24-bisnorchol-4-en-17-ol-22-oyl-CoA  (intracellular)
   Genes: MetaCyc_GH66_2874_MONOMER

336. MNXR62673_i, EC 1.3.99.-
   3-oxochol-4-en-24-oyl-CoA + an oxidized electron acceptor <-> 3-oxochol-4,22-dien-24-oyl-CoA + AH2  (intracellular)

337. MNXR22323_i, EC 4.2.1.-
   3-oxochol-4,22-dien-24-oyl-CoA + H2O <-> 22-hydroxy-3-oxochol-4-en-24-oyl-CoA  (intracellular)

338. MNXR22324_i, EC 1.1.1.35
   H(+) + NADH(2-) + 3,22-dioxochol-4-en-24-oyl-CoA <-> NAD(+) + 22-hydroxy-3-oxochol-4-en-24-oyl-CoA  (intracellular)
   Genes: MetaCyc_GH66_1491_MONOMER

339. L-Histidinol:NAD+ oxidoreductase, EC 1.1.1.23
   3 H(+) + 2 NADH(2-) + L-histidine zwitterion <-> L-histidinol(1+) + H2O + 2 NAD(+)  (intracellular)
   Genes: MetaCyc_GH66_3459_MONOMER

340. 3-methyl-2-oxobutanoate:NAD+ oxidoreductase (CoA-mehtylpropanoylating), EC 1.2.1.25
   CoA + 3-methyl-2-oxobutanoate + NAD(+) <-> NADH(2-) + CO(2) + isobutyryl-CoA  (intracellular)
   Genes: MetaCyc_GH66_112_MONOMER

341. MNXR62641_i, EC 2.5.1.3
   2 H(+) + 2-Methyl-4-amino-5-hydroxymethylpyrimidine diphosphate + (R,Z)- 2-(2-carboxy-4-methylthiazol-5(2H)-ylidene)ethyl phosphate <-> diphosphate(3-) + CO(2) + thiamine(1+) monophosphate(2-)  (intracellular)
   Genes: MetaCyc_GH66_4330_MONOMER

342. MNXR64033_i, EC 2.3.1.41
   a cis-delta7-C26:1-[acp] + a malonyl-[acp] <-> a cis-delta9-3-oxo-C28:1-[acp] + CO(2) + holo-[acyl-carrier protein]  (intracellular)
   Genes: MetaCyc_GH66_1085_MONOMER or MetaCyc_GH66_1270_MONOMER or MetaCyc_GH66_1271_MONOMER or MetaCyc_GH66_1272_MONOMER or MetaCyc_GH66_2061_MONOMER or MetaCyc_GH66_2104_MONOMER or MetaCyc_GH66_2211_MONOMER or MetaCyc_GH66_2707_MONOMER or MetaCyc_GH66_2710_MONOMER or MetaCyc_GH66_2716_MONOMER or MetaCyc_GH66_2717_MONOMER or MetaCyc_GH66_3187_MONOMER or MetaCyc_GH66_3188_MONOMER or MetaCyc_GH66_3190_MONOMER or MetaCyc_GH66_3192_MONOMER or MetaCyc_GH66_3662_MONOMER or MetaCyc_GH66_5011_MONOMER

343. MNXR37790_i
   a 3-oxo-petroslinoyl-[acp] + CO(2) + holo-[acyl-carrier protein] <-> a Δ4-hexadecenoyl-[acp] + a malonyl-[acp]  (intracellular)

344. MNXR62388_i, EC 2.3.1.180
   a 3-oxo-glutaryl-[acp] methyl ester + CoA + CO(2) <-> a malonyl-[acp] + malonyl-CoA methyl ester  (intracellular)

345. MNXR36778_i, EC 2.3.1.179
   a 3-oxo-cis-vaccenoyl-[acp] + CO(2) + holo-[acyl-carrier protein] <-> a palmitoleoyl-[acp] + a malonyl-[acp]  (intracellular)

346. MNXR37414_i, EC 2.3.1.47
   H(+) + a pimelyl-[acp] + L-alanine zwitterion <-> 8-amino-7-oxononanoic acid zwitterion + CO(2) + holo-[acyl-carrier protein]  (intracellular)
   Genes: MetaCyc_GH66_1542_MONOMER or MetaCyc_GH66_3220_MONOMER

347. MNXR24112_i, EC 1.2.4.1
   H(+) + pyruvate + a [pyruvate dehydrogenase E2 protein] N6-lipoyl-L-lysine <-> CO(2) + a [pyruvate dehydrogenase E2 protein] N6-S-acetyldihydrolipoyl-L-lysine  (intracellular)
   Genes: MetaCyc_GH66_113_MONOMER or MetaCyc_GH66_2270_MONOMER or MetaCyc_GH66_3652_MONOMER

348. MNXR62612_i
   Thiamine diphosphate + a [pyruvate dehydrogenase E2 protein] N6-S-acetyldihydrolipoyl-L-lysine <-> a [pyruvate dehydrogenase E2 protein] N6-lipoyl-L-lysine + 2-Hydroxyethyl-ThPP  (intracellular)
   Genes: MetaCyc_GH66_113_MONOMER or MetaCyc_GH66_2270_MONOMER or MetaCyc_GH66_3652_MONOMER

349. 2-Acetolactate pyruvate-lyase (carboxylating), EC 2.2.1.6
   pyruvate + 2-Hydroxyethyl-ThPP <-> H(+) + 2-acetyllactate + Thiamine diphosphate  (intracellular)
   Genes: Sare_1100 or Sare_1123 or Sare_1124 or Sare_2067 or Sare_2955

350. MNXR57101_i, EC 2.7.6.2
   H(+) + AMP + Thiamine diphosphate <-> ATP + thiamine(1+)  (intracellular)
   Genes: MetaCyc_GH66_1936_MONOMER

351. MNXR5047_i, EC 3.1.3.2
   H2O + thiamine(1+) monophosphate(2-) <-> thiamine(1+) + phosphate  (intracellular)

352. MNXR62640_i, EC 2.5.1.3
   2 H(+) + 2-Methyl-4-amino-5-hydroxymethylpyrimidine diphosphate + 2-(2-carboxy-4-methylthiazol-5-yl)ethyl phosphate <-> diphosphate(3-) + CO(2) + thiamine(1+) monophosphate(2-)  (intracellular)
   Genes: MetaCyc_GH66_4330_MONOMER

353. MNXR62608_i, EC 4.1.1.32
   CO(2) + phosphoenolpyruvate + IDP <-> ITP(3-) + oxaloacetate  (intracellular)
   Genes: MetaCyc_GH66_820_MONOMER

354. MNXR52452_i, EC 1.1.5.4
   a menaquinol + oxaloacetate <-> a menaquinone + (S)-malate  (intracellular)

355. MNXR52426_i, EC 1.7.5.1
   2 H(+) + nitrite + H2O + a menaquinone <-> 2 H(+) + nitrate + a menaquinol  (intracellular)
   Genes: MetaCyc_GH66_196_MONOMER

356. MNXR63934_i, EC 1.3.5.3
   protoporphyrinogen(2-) + 3 a menaquinone <-> 3 a menaquinol + Protoporphyrin  (intracellular)

357. MNXR52112_i, EC 1.3.5.4
   succinate(2-) + a menaquinone <-> a menaquinol + fumarate(2-)  (intracellular)
   Genes: MetaCyc_GH66_585_MONOMER or MetaCyc_GH66_1733_MONOMER or MetaCyc_GH66_1735_MONOMER or MetaCyc_GH66_4201_MONOMER

358. MNXR22505_i, EC 4.3.2.1
   L-canavanine + fumarate(2-) <-> canavaninosuccinate  (intracellular)
   Genes: MetaCyc_GH66_1916_MONOMER

359. MNXR20784_i, EC 6.3.4.5
   H(+) + canavaninosuccinate + diphosphate(3-) + AMP <-> O-ureidohomoserine + ATP + L-aspartate(1-)  (intracellular)
   Genes: MetaCyc_GH66_1915_MONOMER

360. MNXR23556_i, EC 2.1.3.-
   carbamoyl phosphate(2-) + L-canaline <-> O-ureidohomoserine + phosphate  (intracellular)
   Genes: MetaCyc_GH66_1913_MONOMER

361. MNXR62049_i, EC 1.9.6.1
   nitrite + ferricytochrome <-> nitrate + ferrocytochrome  (intracellular)
   Genes: MetaCyc_GH66_196_MONOMER

362. MNXR20228_i, EC 4.1.3.34
   oxaloacetate + a [citrate-lyase] (acetyl form) <-> a [citrate-lyase] (citryl form)  (intracellular)
   Genes: MetaCyc_GH66_680_MONOMER

363. MNXR20229_i, EC 2.8.3.10
   citrate + a [citrate-lyase] (acetyl form) <-> a [citrate-lyase] (citryl form) + acetate  (intracellular)

364. MNXR36842_i, EC 3.1.1.72
   H2O + acetylxylan <-> acetate + xylan  (intracellular)
   Genes: MetaCyc_GH66_3039_MONOMER

365. O3-Acetyl-L-serine acetate-lyase (adding hydrogen sulfide), EC 2.5.1.47
   2 H(+) + acetate + L-selenocysteine zwitterion <-> H(+) + O-acetyl-L-serine zwitterion + hydrogen selenide  (intracellular)
   Genes: MetaCyc_GH66_1008_MONOMER or MetaCyc_GH66_375_MONOMER

366. MNXR20224_i, EC 6.2.1.22
   acetate + ATP + a [citrate-lyase] (thiol form) <-> diphosphate(3-) + AMP + a [citrate-lyase] (acetyl form)  (intracellular)

367. MNXR19391_i, EC 2.3.1.49
   S-acetylphosphopantotheine(2-) + a [citrate-lyase] (thiol form) <-> D-pantetheine 4'-phosphate + a [citrate-lyase] (acetyl form)  (intracellular)

368. MNXR20227_i, EC 3.1.2.16
   6 H2O + a [citrate-lyase] (acetyl form) <-> 6 acetate + a [citrate-lyase] (thiol form)  (intracellular)

369. O-acetyl-L-homoserine:methanethiol 3-amino-3-carboxypropyltransferase, EC 2.5.1.49, 4.2.99.10
   H(+) + acetate + L-methionine zwitterion <-> methanethiol + O-acetyl-L-homoserine zwitterion  (intracellular)
   Genes: MetaCyc_GH66_2357_MONOMER

370. RXN-14007
   1-methylthio-xylulose 5-phosphate: C6H11O7PS + 2 H(+) <-> 1-deoxy-D-xylulose 5-phosphate(2-) + methanethiol  (intracellular)

371. R07464
   4-methyl-5-(2-phosphonatooxyethyl)thiazole(2-) <-> C15815 + 1-deoxy-D-xylulose 5-phosphate(2-) + L-tyrosine zwitterion  (intracellular)
   Genes: Sare_4277

372. R07465
   2-iminoacetate + C15815 + L-tyrosine zwitterion <-> 4-methyl-5-(2-phosphonatooxyethyl)thiazole(2-)  (intracellular)
   Genes: Sare_4277

373. MNXR24802_i, EC 2.8.1.10
   2-iminoacetate + 1-deoxy-D-xylulose 5-phosphate(2-) + a thiocarboxy-adenylated-[ThiS-Protein] <-> a ThiS sulfur-carrier protein + 2 H2O + (R,Z)- 2-(2-carboxy-4-methylthiazol-5(2H)-ylidene)ethyl phosphate  (intracellular)

374. MNXR24017_i, EC 2.7.7.73
   diphosphate(3-) + a carboxy-adenylated-[ThiS sulfur-carrier protein] <-> a ThiS sulfur-carrier protein + ATP  (intracellular)

375. L-phenylalanine,tetrahydrobiopterin:oxygen oxidoreductase(4-hydroxylating), EC 1.14.16.1
   5,6,7,8-tetrahydrobiopterin + dioxygen + L-phenylalanine <-> 4a-hydroxytetrahydrobiopterin + L-tyrosine zwitterion  (intracellular)

376. MNXR37718_i, EC 4.2.1.96
   4a-hydroxytetrahydrobiopterin <-> H2O + 7,8-dihydrobiopterin  (intracellular)
   Genes: MetaCyc_GH66_4103_MONOMER

377. MNXR37719_i, EC 1.5.1.-
   5,6,7,8-tetrahydrobiopterin + NAD(+) <-> H(+) + NADH(2-) + 7,8-dihydrobiopterin  (intracellular)

378. MNXR9877_i, EC 3.6.1.18, 3.6.1.22, 3.6.1.9
   2 H(+) + AMP + NMNH <-> NADH(2-) + H2O  (intracellular)
   Genes: MetaCyc_GH66_3500_MONOMER

379. MNXR21100_i, EC 1.1.1.1
   H(+) + NADH(2-) + 3-methoxy-4-hydroxyphenylglycolaldehyde <-> 3-methoxy-4-hydroxyphenylglycol + NAD(+)  (intracellular)
   Genes: MetaCyc_GH66_471_MONOMER or MetaCyc_GH66_648_MONOMER or MetaCyc_GH66_1056_MONOMER or MetaCyc_GH66_2133_MONOMER or MetaCyc_GH66_2146_MONOMER or MetaCyc_GH66_2432_MONOMER or MetaCyc_GH66_2441_MONOMER or MetaCyc_GH66_2832_MONOMER or MetaCyc_GH66_2860_MONOMER or MetaCyc_GH66_2957_MONOMER or MetaCyc_GH66_3451_MONOMER or MetaCyc_GH66_3677_MONOMER or MetaCyc_GH66_3929_MONOMER or MetaCyc_GH66_4122_MONOMER or MetaCyc_GH66_4410_MONOMER or MetaCyc_GH66_4903_MONOMER

380. MNXR22914_i, EC 1.1.1.1
   H(+) + NADH(2-) + 3-methylthiopropanal <-> 3-methylthiopropanol + NAD(+)  (intracellular)
   Genes: MetaCyc_GH66_471_MONOMER or MetaCyc_GH66_648_MONOMER or MetaCyc_GH66_1056_MONOMER or MetaCyc_GH66_2133_MONOMER or MetaCyc_GH66_2146_MONOMER or MetaCyc_GH66_2432_MONOMER or MetaCyc_GH66_2441_MONOMER or MetaCyc_GH66_2832_MONOMER or MetaCyc_GH66_2860_MONOMER or MetaCyc_GH66_2957_MONOMER or MetaCyc_GH66_3451_MONOMER or MetaCyc_GH66_3677_MONOMER or MetaCyc_GH66_3929_MONOMER or MetaCyc_GH66_4122_MONOMER or MetaCyc_GH66_4410_MONOMER or MetaCyc_GH66_4903_MONOMER